# Cardiolipin Biosynthesis CL(18:1(11Z)/22:6(4Z,7Z,10Z,13Z,16Z,19Z)/20:4(5Z,8Z,11Z,14Z)/20:4(5Z,8Z,11Z,14Z)) (SMP0079067, PW080083)

Organism: Bos taurus
Category: Metabolic

## Description
Cardiolipin (CL) is an important component of the inner mitochondrial membrane where it constitutes about 20% of the total lipid composition. It is essential for the optimal function of numerous enzymes that are involved in mitochondrial energy metabolism. (Wikipedia) Cardiolipin biosynthesis occurs mainly in the mitochondria, but there also exists an alternative synthesis route for CDP-diacylglycerol that takes place in the endoplasmic reticulum. This second route may supplement this pathway. All membrane-localized enzymes are coloured dark green in the image. First, dihydroxyacetone phosphate (or glycerone phosphate) from glycolysis is used by the cytosolic enzyme glycerol-3-phosphate dehydrogenase [NAD(+)] to synthesize sn-glycerol 3-phosphate. Second, the mitochondrial outer membrane enzyme glycerol-3-phosphate acyltransferase esterifies an acyl-group to the sn-1 position of sn-glycerol 3-phosphate to form 1-acyl-sn-glycerol 3-phosphate (lysophosphatidic acid or LPA). Third, the enzyme 1-acyl-sn-glycerol-3-phosphate acyltransferase converts LPA into phosphatidic acid (PA or 1,2-diacyl-sn-glycerol 3-phosphate) by esterifying an acyl-group to the sn-2 position of the glycerol backbone. PA is then transferred to the inner mitochondrial membrane to continue cardiolipin synthesis. Fourth, magnesium-dependent phosphatidate cytidylyltransferase catalyzes the conversion of PA into CDP-diacylglycerol. Fifth, CDP-diacylglycerol--glycerol-3-phosphate 3-phosphatidyltransferase synthesizes phosphatidylglycerophosphate (PGP). Sixth, phosphatidylglycerophosphatase and protein-tyrosine phosphatase dephosphorylates PGP to form phosphatidylglycerol (PG). Last, cardiolipin synthase catalyzes the synthesis of cardiolipin by transferring a phosphatidyl group from a second CDP-diacylglycerol to PG. It requires a divalent metal cation cofactor.

## Reactions and transport
1. NADH + Dihydroxyacetone phosphate + Hydrogen Ion => NAD + Glycerol 3-phosphate; enzyme: Glycerol-3-phosphate dehydrogenase [NAD(+)], cytoplasmic (GPD1)
2. Glycerol 3-phosphate + cis-Vaccenoyl-CoA => Coenzyme A + LPA(18:1(11Z)/0:0); enzyme: Dihydroxyacetone phosphate acyltransferase (GNPAT)
3. Docosahexaenoyl-CoA + LPA(18:1(11Z)/0:0) => Coenzyme A + PA(18:1(11Z)/22:6(4Z,7Z,10Z,13Z,16Z,19Z)); enzyme: 1-acyl-sn-glycerol-3-phosphate acyltransferase delta (AGPAT4)
4. Transport: PA(18:1(11Z)/22:6(4Z,7Z,10Z,13Z,16Z,19Z)) [Mitochondrial Outer Membrane] => PA(18:1(11Z)/22:6(4Z,7Z,10Z,13Z,16Z,19Z)) [Mitochondrial Inner Membrane]
5. Cytidine triphosphate + PA(18:1(11Z)/22:6(4Z,7Z,10Z,13Z,16Z,19Z)) => CDP-DG(18:1(11Z)/22:6(4Z,7Z,10Z,13Z,16Z,19Z)) + Pyrophosphate; enzyme: Phosphatidate cytidylyltransferase 2 (CDS2); EC 2.7.7.41
6. CDP-DG(18:1(11Z)/22:6(4Z,7Z,10Z,13Z,16Z,19Z)) + Glycerol 3-phosphate => Cytidine monophosphate + PGP(18:1(11Z)/22:6(4Z,7Z,10Z,13Z,16Z,19Z)); enzyme: CDP-diacylglycerol--glycerol-3-phosphate 3-phosphatidyltransferase, mitochondrial (PGS1); EC 2.7.8.5
7. Water + PGP(18:1(11Z)/22:6(4Z,7Z,10Z,13Z,16Z,19Z)) => Phosphate + PG(18:1(11Z)/22:6(4Z,7Z,10Z,13Z,16Z,19Z)); enzyme: Protein tyrosine phosphatase, mitochondrial 1 (PTPMT1)
8. CDP-DG(20:4(5Z,8Z,11Z,14Z)/20:4(5Z,8Z,11Z,14Z)) + PG(18:1(11Z)/22:6(4Z,7Z,10Z,13Z,16Z,19Z)) => Cytidine monophosphate + CL(18:1(11Z)/22:6(4Z,7Z,10Z,13Z,16Z,19Z)/20:4(5Z,8Z,11Z,14Z)/20:4(5Z,8Z,11Z,14Z)); enzyme: CRLS1 protein (CRLS1)

## Linked pathways
Glycolysis via Dihydroxyacetone phosphate

## Proteins
Glycerol-3-phosphate dehydrogenase [NAD(+)], cytoplasmic (GPD1, Q5EA88); Phosphatidate cytidylyltransferase 2 (CDS2, A0JNC1); Dihydroxyacetone phosphate acyltransferase (GNPAT, A4IF87); CDP-diacylglycerol--glycerol-3-phosphate 3-phosphatidyltransferase, mitochondrial (PGS1, Q2KJ28); CRLS1 protein (CRLS1, A5PJS7); Protein tyrosine phosphatase, mitochondrial 1 (PTPMT1, Q2NKZ7); 1-acyl-sn-glycerol-3-phosphate acyltransferase delta (AGPAT4, Q5E9R2)

## Metabolites
CDP-DG(18:1(11Z)/22:6(4Z,7Z,10Z,13Z,16Z,19Z)); CDP-DG(20:4(5Z,8Z,11Z,14Z)/20:4(5Z,8Z,11Z,14Z)); CL(18:1(11Z)/22:6(4Z,7Z,10Z,13Z,16Z,19Z)/20:4(5Z,8Z,11Z,14Z)/20:4(5Z,8Z,11Z,14Z)); Coenzyme A; Cytidine monophosphate; Cytidine triphosphate; Dihydroxyacetone phosphate; Docosahexaenoyl-CoA; Glycerol 3-phosphate; Hydrogen Ion; LPA(18:1(11Z)/0:0); NAD; NADH; PA(18:1(11Z)/22:6(4Z,7Z,10Z,13Z,16Z,19Z)); PG(18:1(11Z)/22:6(4Z,7Z,10Z,13Z,16Z,19Z)); PGP(18:1(11Z)/22:6(4Z,7Z,10Z,13Z,16Z,19Z)); Phosphate; Pyrophosphate; Water; cis-Vaccenoyl-CoA